One subsystem of AGORA2 Helicobacter pylori HP116Bi, a genome-scale metabolic model of Helicobacter pylori HP116Bi, version 2.01: 148 reactions and 33 genes.
Reactions are grouped by the subsystem they have in other AGORA2 strains.

reaction | equation | compartment | EC | gene rule | PMID
S-adenosylhomocysteine nucleosidase | S-Adenosyl-L-homocysteine + H2O -> Adenine + S-Ribosyl-L-homocysteine | cytoplasm | 3.2.2.9 | - | -
14-methyl-hexa-decanoyl-ACP[acyl-carrier-protein] transferase | 14-methyl-hexa-decanoyl-ACP + CoA <-> acyl carrier protein + fa12coa,Anteiso-C17:0 CoA Anteisoheptadecanoyl-CoA | cytoplasm | 2.3.1.180 | HMPREF1437_RS06735 or WP_001199005.1 | -
2-methylbutanoyl-CoA[acyl-carrier-protein] transferase | 2-methylbutanoyl-CoA(4-) + acyl carrier protein <-> 2-methylbutanoyl-ACP,2-methylbutyryl-ACP + CoA | cytoplasm | 2.3.1.180 | HMPREF1437_RS06735 or WP_001199005.1 | -
12-methyl-tetra-decanoyl-ACP[acyl-carrier-protein] transferase | 12-methyl-tetra-decanoyl-ACP + CoA <-> acyl carrier protein + fa4coa,Anteiso-C15:0 CoA Anteisopentadecanoyl-CoA | cytoplasm | 2.3.1.180 | WP_001199005.1 or HMPREF1437_RS06735 | -
2-methylpropionyl-CoA[acyl-carrier-protein] transferase | acyl carrier protein + isobutyryl-CoA(4-) <-> 2-methylpropionyl-ACP,isobutyryl-ACP + CoA | cytoplasm | 2.3.1.180 | WP_001199005.1 or HMPREF1437_RS06735 | -
14-methyl-pentadecanoyl-ACP[acyl-carrier-protein] transferase | 14-methyl-pentadecanoyl-ACP + CoA <-> acyl carrier protein + fa6coa,Iso-C16:0 CoA Isohexadecanoyl-CoA | cytoplasm | 2.3.1.180 | HMPREF1437_RS06735 or WP_001199005.1 | -
15-methyl-hexa-decanoyl-ACP[acyl-carrier-protein] transferase | 15-methyl-hexa-decanoyl-ACP + CoA <-> acyl carrier protein + fa11coa, Iso-C17:0 CoA Isoheptadecanoyl-CoA | cytoplasm | 2.3.1.180 | WP_001199005.1 or HMPREF1437_RS06735 | -
13-methyl-tetra-decanoyl-ACP[acyl-carrier-protein] transferase | 13-methyl-tetra-decanoyl-ACP + CoA <-> acyl carrier protein + fa3coa,Iso-C15:0 CoA Isopentadecanoyl-CoA | cytoplasm | 2.3.1.180 | HMPREF1437_RS06735 or WP_001199005.1 | -
12-methyl-tridecanoyl-ACP[acyl-carrier-protein] transferase | 12-methyl-tridecanoyl-ACP + CoA <-> acyl carrier protein + fa1coa,Iso-C14:0 CoA Isotetradecanoyl-CoA | cytoplasm | 2.3.1.180 | HMPREF1437_RS06735 or WP_001199005.1 | -
3-methylbutanoyl-CoA[acyl-carrier-protein] transferase | acyl carrier protein + Isovaleryl-CoA <-> 3-methylbutanoyl-ACP,isovaleryl-ACP + CoA | cytoplasm | 2.3.1.180 | WP_001199005.1 or HMPREF1437_RS06735 | -
Malonyl CoAacyl carrier protein S malonyltransferase | acyl carrier protein + Malonyl-CoA -> CoA + Malonyl-[acyl-carrier protein] | cytoplasm | - | HMPREF1437_RS06735 or WP_001199005.1 | -
hexadecanoyl-ACP[acyl-carrier-protein] transferase | CoA + Palmitoyl-ACP (n-C16:0ACP) <-> acyl carrier protein + Palmitoyl-CoA (n-C16:0CoA) | cytoplasm | 2.3.1.180 | HMPREF1437_RS06735 or WP_001199005.1 | -
stearyl-ACP[acyl-carrier-protein] transferase | CoA + Octadecanoyl-ACP (n-C18:0ACP) <-> acyl carrier protein + Stearoyl-CoA (n-C18:0CoA) | cytoplasm | 2.3.1.180 | WP_001199005.1 or HMPREF1437_RS06735 | -
tetradecanoyl-ACP[acyl-carrier-protein] transferase | CoA + Myristoyl-ACP (n-C14:0ACP) <-> acyl carrier protein + Tetradecanoyl-CoA (n-C14:0CoA) | cytoplasm | 2.3.1.180 | HMPREF1437_RS06735 or WP_001199005.1 | -
myristoyl-1-acylglycerol-3-phosphate O-acyltransferase | 1-tetradecanoyl-sn-glycerol 3-phosphate + Tetradecanoyl-CoA (n-C14:0CoA) -> CoA + 1,2-ditetradecanoyl-sn-glycerol 3-phosphate | cytoplasm | 2.3.1.51 | HMPREF1437_RS03770 | -
CDP-diacylglycerol synthetase (n-C14:0) | CTP + H+ + 1,2-ditetradecanoyl-sn-glycerol 3-phosphate -> CDP-1,2-ditetradecanoylglycerol + Diphosphate | cytoplasm | 2.7.7.41 | HMPREF1437_RS08080 or WP_001981643.1 | -
CDP-Diacylglycerol pyrophostatase (n-C14:0) | CDP-1,2-ditetradecanoylglycerol + H2O -> CMP + 2 H+ + 1,2-ditetradecanoyl-sn-glycerol 3-phosphate | cytoplasm | 3.6.1.26 | HMPREF1437_RS07445 | -
Phosphatidylglycerol synthase (n-C14:0) | CDP-1,2-ditetradecanoylglycerol + Glycerol 3-phosphate -> CMP + H+ + Phosphatidylglycerophosphate (ditetradecanoyl, n-C14:0) | cytoplasm | 2.7.8.5 | WP_025450341.1 or HMPREF1437_RS0101780 | -
phosphatidylglycerol phosphate phosphatase (n-C14:0) | H2O + Phosphatidylglycerophosphate (ditetradecanoyl, n-C14:0) -> Phosphatidylglycerol (ditetradecanoyl, n-C14:0) + phosphate | cytoplasm | 3.1.3.27 | WP_001981968.1 or HMPREF1437_RS09670 | -
myristoyl-cardiolipin synthase | 2 Phosphatidylglycerol (ditetradecanoyl, n-C14:0) <-> cardiolipin (tetratetradecanoyl, n-C14:0) + Glycerol | cytoplasm | 2.7.8.- | HMPREF1437_RS07950 | -
palmitoyl-cardiolipin synthase | 2 Phosphatidylglycerol (dihexadecanoyl, n-C16:0) <-> cardiolipin (tetrahexadecanoyl, n-C16:0) + Glycerol | cytoplasm | 2.7.8.- | HMPREF1437_RS07950 | -
stearoyl-cardiolipin synthase | 2 Phosphatidylglycerol (dioctadecanoyl, n-C18:0) <-> cardiolipin (tetraoctadecanoyl, n-C18:0) + Glycerol | cytoplasm | 2.7.8.- | HMPREF1437_RS07950 | -
anteisopentadecanoyl-cardiolipin synthase | 2 Phosphatidylglycerol (12-methyl-tetradecanoyl, anteiso-C15) <-> cardiolipin (12-methyl-tetradecanoyl, anteiso-C15) + Glycerol | cytoplasm | 2.7.8.- | HMPREF1437_RS07950 | -
anteisoheptadecanoyl-cardiolipin synthase | 2 Phosphatidylglycerol (14-methyl-hexadecanoyl, anteiso-C17) <-> cardiolipin (14-methyl-hexadecanoyl, anteiso-C17) + Glycerol | cytoplasm | 2.7.8.- | HMPREF1437_RS07950 | -
isotetradecanoyl-cardiolipin synthase | 2 Phosphatidylglycerol (12-methyltridecanoyl, iso-C14) <-> cardiolipin (12-methyl-tridecanoyl, iso-C14) + Glycerol | cytoplasm | 2.7.8.- | HMPREF1437_RS07950 | -
isopentadecanoyl-cardiolipin synthase | 2 Phosphatidylglycerol (13-methyltetradecanoyl, iso-C15) <-> cardiolipin (13-methyl-tetradecanoyl, iso-C15) + Glycerol | cytoplasm | 2.7.8.- | HMPREF1437_RS07950 | -
isohexadecanoyl-cardiolipin synthase | 2 Phosphatidylglycerol (14-methylpentadecanoyl, iso-C16) <-> cardiolipin (14-methyl-pentadecanoyl, iso-C16) + Glycerol | cytoplasm | 2.7.8.- | HMPREF1437_RS07950 | -
isoheptadecanoyl-cardiolipin synthase | 2 Phosphatidylglycerol (15-methyl-hexadecanoyl, iso-C17) <-> cardiolipin (15-methyl-hexadecanoyl, iso-C17) + Glycerol | cytoplasm | 2.7.8.- | HMPREF1437_RS07950 | -
Phosphatidylserine syntase (n-C14:0) | CDP-1,2-ditetradecanoylglycerol + L-serine -> CMP + H+ + phosphatidylserine (ditetradecanoyl, n-C14:0) | cytoplasm | 2.7.8.8 | WP_001122212.1 or HMPREF1437_RS03110 | -
Phosphatidylserine decarboxylase (n-C14:0) | H+ + phosphatidylserine (ditetradecanoyl, n-C14:0) -> CO2 + phosphatidylethanolamine (ditetradecanoyl, n-C14:0) | cytoplasm | 4.1.1.65 | WP_001980931.1 | -
stearoyl-1-acylglycerol-3-phosphate O-acyltransferase | 1-octadecanoyl-sn-glycerol 3-phosphate + Stearoyl-CoA (n-C18:0CoA) -> CoA + 1,2-dioctadecanoyl-sn-glycerol 3-phosphate | cytoplasm | 2.3.1.51 | HMPREF1437_RS03770 | -
CDP-diacylglycerol synthetase (n-C18:0) | CTP + H+ + 1,2-dioctadecanoyl-sn-glycerol 3-phosphate -> CDP-1,2-dioctadecanoylglycerol + Diphosphate | cytoplasm | 2.7.7.41 | WP_001981643.1 or HMPREF1437_RS08080 | -
CDP-Diacylglycerol pyrophostatase (n-C18:0) | CDP-1,2-dioctadecanoylglycerol + H2O -> CMP + 2 H+ + 1,2-dioctadecanoyl-sn-glycerol 3-phosphate | cytoplasm | 3.6.1.26 | HMPREF1437_RS07445 | -
Phosphatidylglycerol synthase (n-C18:0) | CDP-1,2-dioctadecanoylglycerol + Glycerol 3-phosphate -> CMP + H+ + Phosphatidylglycerophosphate (dioctadecanoyl, n-C18:0) | cytoplasm | 2.7.8.5 | HMPREF1437_RS0101780 or WP_025450341.1 | -
phosphatidylglycerol phosphate phosphatase (n-C18:0) | H2O + Phosphatidylglycerophosphate (dioctadecanoyl, n-C18:0) -> Phosphatidylglycerol (dioctadecanoyl, n-C18:0) + phosphate | cytoplasm | 3.1.3.27 | HMPREF1437_RS09670 or WP_001981968.1 | -
Phosphatidylserine syntase (n-C18:0) | CDP-1,2-dioctadecanoylglycerol + L-serine -> CMP + H+ + phosphatidylserine (dioctadecanoyl, n-C18:0) | cytoplasm | 2.7.8.8 | WP_001122212.1 or HMPREF1437_RS03110 | -
Phosphatidylserine decarboxylase (n-C18:0) | H+ + phosphatidylserine (dioctadecanoyl, n-C18:0) -> CO2 + phosphatidylethanolamine (dioctadecanoyl, n-C18:0) | cytoplasm | 4.1.1.65 | WP_001980931.1 | -
palmitoyl-1-acylglycerol-3-phosphate O-acyltransferase | 1-hexadecanoyl-sn-glycerol 3-phosphate + Palmitoyl-CoA (n-C16:0CoA) -> CoA + 1,2-dihexadecanoyl-sn-glycerol 3-phosphate | cytoplasm | 2.3.1.51 | HMPREF1437_RS03770 | -
CDP-diacylglycerol synthetase (n-C16:0) | CTP + H+ + 1,2-dihexadecanoyl-sn-glycerol 3-phosphate -> CDP-1,2-dihexadecanoylglycerol + Diphosphate | cytoplasm | 2.7.7.41 | WP_001981643.1 or HMPREF1437_RS08080 | -
CDP-Diacylglycerol pyrophostatase (n-C16:0) | CDP-1,2-dihexadecanoylglycerol + H2O -> CMP + 2 H+ + 1,2-dihexadecanoyl-sn-glycerol 3-phosphate | cytoplasm | 3.6.1.26 | HMPREF1437_RS07445 | -
Phosphatidylglycerol synthase (n-C16:0) | CDP-1,2-dihexadecanoylglycerol + Glycerol 3-phosphate -> CMP + H+ + Phosphatidylglycerophosphate (dihexadecanoyl, n-C16:0) | cytoplasm | 2.7.8.5 | HMPREF1437_RS0101780 or WP_025450341.1 | -
phosphatidylglycerol phosphate phosphatase (n-C16:0) | H2O + Phosphatidylglycerophosphate (dihexadecanoyl, n-C16:0) -> Phosphatidylglycerol (dihexadecanoyl, n-C16:0) + phosphate | cytoplasm | 3.1.3.27 | HMPREF1437_RS09670 or WP_001981968.1 | -
Phosphatidylserine syntase (n-C16:0) | CDP-1,2-dihexadecanoylglycerol + L-serine -> CMP + H+ + phosphatidylserine (dihexadecanoyl, n-C16:0) | cytoplasm | 2.7.8.8 | HMPREF1437_RS03110 or WP_001122212.1 | -
Phosphatidylserine decarboxylase (n-C16:0) | H+ + phosphatidylserine (dihexadecanoyl, n-C16:0) -> CO2 + phosphatidylethanolamine (dihexadecanoyl, n-C16:0) | cytoplasm | 4.1.1.65 | WP_001980931.1 | -
isotetradecanoyl-1-acylglycerol-3-phosphate O-acyltransferase | 1-isotetradecanoyl-sn-glycerol 3-phosphate (12-methyl-tridecanoyl, iso-C14) + fa1coa,Iso-C14:0 CoA Isotetradecanoyl-CoA -> CoA + H+ + 1,2-diisotetradecanoyl-sn-glycerol 3-phosphate (12-methyl-tridecanoyl, iso-C14) | cytoplasm | 2.3.1.51 | HMPREF1437_RS03770 | -
isotetradecanoyl-phosphatidate cytidylyltransferase | CTP + H+ + 1,2-diisotetradecanoyl-sn-glycerol 3-phosphate (12-methyl-tridecanoyl, iso-C14) -> CDP-1,2-diisotetradecanoylglycerol (12-methyl-tridecanoyl, iso-C14) + Diphosphate | cytoplasm | 2.7.7.41 | HMPREF1437_RS08080 or WP_001981643.1 | -
isotetradecanoyl-CDPdiacylglycerolsn-glycerol-3-phosphate 3-phosphatidyltransferase | CDP-1,2-diisotetradecanoylglycerol (12-methyl-tridecanoyl, iso-C14) + Glycerol 3-phosphate -> CMP + H+ + Phosphatidylglycerophosphate (12-methyltridecanoyl, iso-C14) | cytoplasm | 2.7.8.5 | WP_025450341.1 or HMPREF1437_RS0101780 | -
isotetradecanoyl-Phosphatidylglycerophosphate phosphohydrolase | H2O + Phosphatidylglycerophosphate (12-methyltridecanoyl, iso-C14) -> Phosphatidylglycerol (12-methyltridecanoyl, iso-C14) + phosphate | cytoplasm | 3.1.3.27 | WP_001981968.1 or HMPREF1437_RS09670 | -
isotetradecanoyl-CDPdiacylglycerol-serine O-phosphatidyltransferase | CDP-1,2-diisotetradecanoylglycerol (12-methyl-tridecanoyl, iso-C14) + L-serine -> CMP + H+ + Phosphatidylserine (12-methyl-tridecanoyl, iso-C14) | cytoplasm | 2.7.8.8 | HMPREF1437_RS03110 or WP_001122212.1 | -
isotetradecanoyl-phosphatidylserine decarboxylase | H+ + Phosphatidylserine (12-methyl-tridecanoyl, iso-C14) -> CO2 + Phosphatidylethanolamine (12-methyl-tridecanoyl, iso-C14) | cytoplasm | 4.1.1.65 | WP_001980931.1 | -
isotetradecanoyl-glycerol-3-phosphate O-acyltransferase | Glycerol 3-phosphate + H+ + fa1coa,Iso-C14:0 CoA Isotetradecanoyl-CoA -> 1-isotetradecanoyl-sn-glycerol 3-phosphate (12-methyl-tridecanoyl, iso-C14) + CoA | cytoplasm | 2.3.1.15 | WP_025450365.1 or (HMPREF1437_RS04095 and HMPREF1437_RS08005) | -
isopentadecanoyl-1-acylglycerol-3-phosphate O-acyltransferase | 1-isopentadecanoyl-sn-glycerol 3-phosphate (13-methyl-tetradecanoyl, iso-C15) + fa3coa,Iso-C15:0 CoA Isopentadecanoyl-CoA -> CoA + H+ + 1,2-diisopentadecanoyl-sn-glycerol 3-phosphate (13-methyl-tetradecanoyl, iso-C15) | cytoplasm | 2.3.1.51 | HMPREF1437_RS03770 | -
isopentadecanoyl-phosphatidate cytidylyltransferase | CTP + H+ + 1,2-diisopentadecanoyl-sn-glycerol 3-phosphate (13-methyl-tetradecanoyl, iso-C15) -> CDP-1,2-diisopentadecanoylglycerol (13-methyl-tetradecanoyl, iso-C15) + Diphosphate | cytoplasm | 2.7.7.41 | WP_001981643.1 or HMPREF1437_RS08080 | -
isopentadecanoyl-CDPdiacylglycerolsn-glycerol-3-phosphate 3-phosphatidyltransferase | CDP-1,2-diisopentadecanoylglycerol (13-methyl-tetradecanoyl, iso-C15) + Glycerol 3-phosphate -> CMP + H+ + Phosphatidylglycerophosphate (13-methyltetradecanoyl, iso-C15) | cytoplasm | 2.7.8.5 | HMPREF1437_RS0101780 or WP_025450341.1 | -
isopentadecanoyl-Phosphatidylglycerophosphate phosphohydrolase | H2O + Phosphatidylglycerophosphate (13-methyltetradecanoyl, iso-C15) -> Phosphatidylglycerol (13-methyltetradecanoyl, iso-C15) + phosphate | cytoplasm | 3.1.3.27 | HMPREF1437_RS09670 or WP_001981968.1 | -
isopentadecanoyl-CDPdiacylglycerol-serine O-phosphatidyltransferase | CDP-1,2-diisopentadecanoylglycerol (13-methyl-tetradecanoyl, iso-C15) + L-serine -> CMP + H+ + Phosphatidylserine (13-methyl-tetradecanoyl, iso-C15) | cytoplasm | 2.7.8.8 | WP_001122212.1 or HMPREF1437_RS03110 | -
isopentadecanoyl-phosphatidylserine decarboxylase | H+ + Phosphatidylserine (13-methyl-tetradecanoyl, iso-C15) -> CO2 + Phosphatidylethanolamine (13-methyl-tetradecanoyl, iso-C15) | cytoplasm | 4.1.1.65 | WP_001980931.1 | -
isopentadecanoyl-glycerol-3-phosphate O-acyltransferase | Glycerol 3-phosphate + H+ + fa3coa,Iso-C15:0 CoA Isopentadecanoyl-CoA -> 1-isopentadecanoyl-sn-glycerol 3-phosphate (13-methyl-tetradecanoyl, iso-C15) + CoA | cytoplasm | 2.3.1.15 | WP_025450365.1 or (HMPREF1437_RS08005 and HMPREF1437_RS04095) | -
isoheptadecanoyl-1-acylglycerol-3-phosphate O-acyltransferase | 1-isoheptadecanoyl-sn-glycerol 3-phosphate (15-methyl-hexadecanoyl, iso-C17) + fa11coa, Iso-C17:0 CoA Isoheptadecanoyl-CoA -> CoA + 1,2-diisoheptadecanoyl-sn-glycerol 3-phosphate (15-methyl-hexadecanoyl, iso-C17) | cytoplasm | 2.3.1.51 | HMPREF1437_RS03770 | -
isoheptadecanoyl-phosphatidate cytidylyltransferase | CTP + H+ + 1,2-diisoheptadecanoyl-sn-glycerol 3-phosphate (15-methyl-hexadecanoyl, iso-C17) -> CDP-1,2-diisoheptadecanoylglycerol (15-methyl-hexadecanoyl, iso-C17) + Diphosphate | cytoplasm | 2.7.7.41 | HMPREF1437_RS08080 or WP_001981643.1 | -
isoheptadecanoyl-CDPdiacylglycerolsn-glycerol-3-phosphate 3-phosphatidyltransferase | CDP-1,2-diisoheptadecanoylglycerol (15-methyl-hexadecanoyl, iso-C17) + Glycerol 3-phosphate -> CMP + H+ + Phosphatidylglycerophosphate (15-methyl-hexadecanoyl, iso-C17) | cytoplasm | 2.7.8.5 | WP_025450341.1 or HMPREF1437_RS0101780 | -
isoheptadecanoyl-Phosphatidylglycerophosphate phosphohydrolase | H2O + Phosphatidylglycerophosphate (15-methyl-hexadecanoyl, iso-C17) -> Phosphatidylglycerol (15-methyl-hexadecanoyl, iso-C17) + phosphate | cytoplasm | 3.1.3.27 | WP_001981968.1 or HMPREF1437_RS09670 | -
isoheptadecanoyl-CDPdiacylglycerol-serine O-phosphatidyltransferase | CDP-1,2-diisoheptadecanoylglycerol (15-methyl-hexadecanoyl, iso-C17) + L-serine -> CMP + H+ + Phosphatidylserine (15-methyl-hexadecanoyl, iso-C17) | cytoplasm | 2.7.8.8 | WP_001122212.1 or HMPREF1437_RS03110 | -
isoheptadecanoyl-phosphatidylserine decarboxylase | H+ + Phosphatidylserine (15-methyl-hexadecanoyl, iso-C17) -> CO2 + Phosphatidylethanolamine (15-methyl-hexadecanoyl, iso-C17) | cytoplasm | 4.1.1.65 | WP_001980931.1 | -
isoheptadecanoyl-glycerol-3-phosphate O-acyltransferase | Glycerol 3-phosphate + fa11coa, Iso-C17:0 CoA Isoheptadecanoyl-CoA -> 1-isoheptadecanoyl-sn-glycerol 3-phosphate (15-methyl-hexadecanoyl, iso-C17) + CoA | cytoplasm | 2.3.1.15 | WP_025450365.1 or (HMPREF1437_RS04095 and HMPREF1437_RS08005) | -
isohexadecanoyl-1-acylglycerol-3-phosphate O-acyltransferase | 1-isohexadecanoyl-sn-glycerol 3-phosphate (14-methyl-pentadecanoyl, iso-C16) + fa6coa,Iso-C16:0 CoA Isohexadecanoyl-CoA -> CoA + H+ + 1,2-diisohexadecanoyl-sn-glycerol 3-phosphate (14-methyl-pentadecanoyl, iso-C16) | cytoplasm | 2.3.1.51 | HMPREF1437_RS03770 | -
isohexadecanoyl-phosphatidate cytidylyltransferase | CTP + H+ + 1,2-diisohexadecanoyl-sn-glycerol 3-phosphate (14-methyl-pentadecanoyl, iso-C16) -> CDP-1,2-diisohexadecanoylglycerol (14-methyl-pentadecanoyl, iso-C16) + Diphosphate | cytoplasm | 2.7.7.41 | WP_001981643.1 or HMPREF1437_RS08080 | -
isohexadecanoyl-CDPdiacylglycerolsn-glycerol-3-phosphate 3-phosphatidyltransferase | CDP-1,2-diisohexadecanoylglycerol (14-methyl-pentadecanoyl, iso-C16) + Glycerol 3-phosphate -> CMP + H+ + Phosphatidylglycerophosphate (14-methylpentadecanoyl, iso-C16) | cytoplasm | 2.7.8.5 | WP_025450341.1 or HMPREF1437_RS0101780 | -
isohexadecanoyl-Phosphatidylglycerophosphate phosphohydrolase | H2O + Phosphatidylglycerophosphate (14-methylpentadecanoyl, iso-C16) -> Phosphatidylglycerol (14-methylpentadecanoyl, iso-C16) + phosphate | cytoplasm | 3.1.3.27 | HMPREF1437_RS09670 or WP_001981968.1 | -
isohexadecanoyl-CDPdiacylglycerol-serine O-phosphatidyltransferase | CDP-1,2-diisohexadecanoylglycerol (14-methyl-pentadecanoyl, iso-C16) + L-serine -> CMP + H+ + Phosphatidylserine (14-methyl-pentadecanoyl, iso-C16) | cytoplasm | 2.7.8.8 | HMPREF1437_RS03110 or WP_001122212.1 | -
isohexadecanoyl-phosphatidylserine decarboxylase | H+ + Phosphatidylserine (14-methyl-pentadecanoyl, iso-C16) -> CO2 + Phosphatidylethanolamine (14-methyl-pentadecanoyl, iso-C16) | cytoplasm | 4.1.1.65 | WP_001980931.1 | -
isohexadecanoyl-glycerol-3-phosphate O-acyltransferase | Glycerol 3-phosphate + H+ + fa6coa,Iso-C16:0 CoA Isohexadecanoyl-CoA -> 1-isohexadecanoyl-sn-glycerol 3-phosphate (14-methyl-pentadecanoyl, iso-C16) + CoA | cytoplasm | 2.3.1.15 | WP_025450365.1 or (HMPREF1437_RS08005 and HMPREF1437_RS04095) | -
anteisopentadecanoyl-1-acylglycerol-3-phosphate O-acyltransferase | 1-anteisopentadecanoyl-sn-glycerol 3-phosphate (12-methyl-tetradecanoyl, anteiso-C15) + fa4coa,Anteiso-C15:0 CoA Anteisopentadecanoyl-CoA -> CoA + H+ + 1,2-dianteisopentadecanoyl-sn-glycerol 3-phosphate (12-methyl-tetradecanoyl, anteiso-C15) | cytoplasm | 2.3.1.51 | HMPREF1437_RS03770 | -
anteisopentadecanoyl-phosphatidate cytidylyltransferase | CTP + H+ + 1,2-dianteisopentadecanoyl-sn-glycerol 3-phosphate (12-methyl-tetradecanoyl, anteiso-C15) -> CDP-1,2-dianteisopentadecanoylglycerol (12-methyl-tetradecanoyl, anteiso-C15) + Diphosphate | cytoplasm | 2.7.7.41 | HMPREF1437_RS08080 or WP_001981643.1 | -
anteisopentadecanoyl-CDPdiacylglycerolsn-glycerol-3-phosphate 3-phosphatidyltransferase | CDP-1,2-dianteisopentadecanoylglycerol (12-methyl-tetradecanoyl, anteiso-C15) + Glycerol 3-phosphate -> CMP + H+ + Phosphatidylglycerophosphate (12-methyl-tetradecanoyl, anteiso-C15) | cytoplasm | 2.7.8.5 | WP_025450341.1 or HMPREF1437_RS0101780 | -
anteisopentadecanoyl-Phosphatidylglycerophosphate phosphohydrolase | H2O + Phosphatidylglycerophosphate (12-methyl-tetradecanoyl, anteiso-C15) -> Phosphatidylglycerol (12-methyl-tetradecanoyl, anteiso-C15) + phosphate | cytoplasm | 3.1.3.27 | HMPREF1437_RS09670 or WP_001981968.1 | -
anteisopentadecanoyl-CDPdiacylglycerol-serine O-phosphatidyltransferase | CDP-1,2-dianteisopentadecanoylglycerol (12-methyl-tetradecanoyl, anteiso-C15) + L-serine -> CMP + H+ + Phosphatidylserine (12-methyl-tetradecanoyl, anteiso-C15) | cytoplasm | 2.7.8.8 | WP_001122212.1 or HMPREF1437_RS03110 | -
anteisopentadecanoyl-phosphatidylserine decarboxylase | H+ + Phosphatidylserine (12-methyl-tetradecanoyl, anteiso-C15) -> CO2 + Phosphatidylethanolamine (12-methyl-tetradecanoyl, anteiso-C15) | cytoplasm | 4.1.1.65 | WP_001980931.1 | -
anteisopentadecanoyl-glycerol-3-phosphate O-acyltransferase | fa4coa,Anteiso-C15:0 CoA Anteisopentadecanoyl-CoA + Glycerol 3-phosphate + H+ -> 1-anteisopentadecanoyl-sn-glycerol 3-phosphate (12-methyl-tetradecanoyl, anteiso-C15) + CoA | cytoplasm | 2.3.1.15 | WP_025450365.1 or (HMPREF1437_RS08005 and HMPREF1437_RS04095) | -
anteisoheptadecanoyl-1-acylglycerol-3-phosphate O-acyltransferase | 1-anteisoheptadecanoyl-sn-glycerol 3-phosphate (14-methyl-hexadecanoyl, anteiso-C17) + fa12coa,Anteiso-C17:0 CoA Anteisoheptadecanoyl-CoA -> CoA + 1,2-dianteisoheptadecanoyl-sn-glycerol 3-phosphate (14-methyl-hexadecanoyl, anteiso-C17) | cytoplasm | 2.3.1.51 | HMPREF1437_RS03770 | -
anteisoheptadecanoyl-phosphatidate cytidylyltransferase | CTP + H+ + 1,2-dianteisoheptadecanoyl-sn-glycerol 3-phosphate (14-methyl-hexadecanoyl, anteiso-C17) -> CDP-1,2-dianteisoheptadecanoylglycerol (14-methyl-hexadecanoyl, anteiso-C17) + Diphosphate | cytoplasm | 2.7.7.41 | HMPREF1437_RS08080 or WP_001981643.1 | -
anteisoheptadecanoyl-CDPdiacylglycerolsn-glycerol-3-phosphate 3-phosphatidyltransferase | CDP-1,2-dianteisoheptadecanoylglycerol (14-methyl-hexadecanoyl, anteiso-C17) + Glycerol 3-phosphate -> CMP + H+ + Phosphatidylglycerophosphate (14-methyl-hexadecanoyl, anteiso-C17) | cytoplasm | 2.7.8.5 | WP_025450341.1 or HMPREF1437_RS0101780 | -
anteisoheptadecanoyl-Phosphatidylglycerophosphate phosphohydrolase | H2O + Phosphatidylglycerophosphate (14-methyl-hexadecanoyl, anteiso-C17) -> Phosphatidylglycerol (14-methyl-hexadecanoyl, anteiso-C17) + phosphate | cytoplasm | 3.1.3.27 | WP_001981968.1 or HMPREF1437_RS09670 | -
anteisoheptadecanoyl-CDPdiacylglycerol-serine O-phosphatidyltransferase | CDP-1,2-dianteisoheptadecanoylglycerol (14-methyl-hexadecanoyl, anteiso-C17) + L-serine -> CMP + H+ + Phosphatidylserine (14-methyl-hexadecanoyl, anteiso-C17) | cytoplasm | 2.7.8.8 | HMPREF1437_RS03110 or WP_001122212.1 | -
anteisoheptadecanoyl-phosphatidylserine decarboxylase | H+ + Phosphatidylserine (14-methyl-hexadecanoyl, anteiso-C17) -> CO2 + Phosphatidylethanolamine (14-methyl-hexadecanoyl, anteiso-C17) | cytoplasm | 4.1.1.65 | WP_001980931.1 | -
anteisoheptadecanoyl-glycerol-3-phosphate O-acyltransferase | fa12coa,Anteiso-C17:0 CoA Anteisoheptadecanoyl-CoA + Glycerol 3-phosphate -> 1-anteisoheptadecanoyl-sn-glycerol 3-phosphate (14-methyl-hexadecanoyl, anteiso-C17) + CoA | cytoplasm | 2.3.1.15 | WP_025450365.1 or (HMPREF1437_RS04095 and HMPREF1437_RS08005) | -
N-Acyl-L-amino-acid amidohydrolase | N-Acyl-L-amino acid + H2O <-> R total + H+ + L-2-Amino acid | cytoplasm | - | WP_001981638.1 | -
6-carboxyhexanoate-CoA ligase | ATP + CoA + Pimelate -> AMP + Pimeloyl-CoA + Diphosphate | cytoplasm | 6.2.1.14 | - | -
Choline dehydrogenase (NADP) | Choline + NADP+ <-> betaine aldehyde + H+ + NADPH | cytoplasm | - | WP_025450362.1 or HMPREF1437_RS10360 or HMPREF1437_RS03940 or WP_025450515.1 | -
diacylglycerol kinase (n-C12:0) | 1,2-Diacyl-sn-glycerol (didodecanoyl, n-C12:0) + ATP -> ADP + H+ + 1,2-didodecanoyl-sn-glycerol 3-phosphate | cytoplasm | 2.7.1.107 | HMPREF1437_RS09070 or WP_001981839.1 | -
CDP-diacylglycerol synthetase (n-C12:0) | CTP + H+ + 1,2-didodecanoyl-sn-glycerol 3-phosphate -> CDP-1,2-didodecanoylglycerol + Diphosphate | cytoplasm | 2.7.7.41 | HMPREF1437_RS08080 or WP_001981643.1 | -
CDP-Diacylglycerol pyrophostatase (n-C12:0) | CDP-1,2-didodecanoylglycerol + H2O -> CMP + 2 H+ + 1,2-didodecanoyl-sn-glycerol 3-phosphate | cytoplasm | 3.6.1.26 | HMPREF1437_RS07445 | -
Phosphatidylglycerol synthase (n-C12:0) | CDP-1,2-didodecanoylglycerol + Glycerol 3-phosphate -> CMP + H+ + Phosphatidylglycerophosphate (didodecanoyl, n-C12:0) | cytoplasm | 2.7.8.5 | HMPREF1437_RS0101780 or WP_025450341.1 | -
phosphatidylglycerol phosphate phosphatase (n-C14:0) | H2O + Phosphatidylglycerophosphate (didodecanoyl, n-C12:0) -> Phosphatidylglycerol (didodecanoyl, n-C12:0) + phosphate | cytoplasm | 3.1.3.27 | HMPREF1437_RS09670 or WP_001981968.1 | -
Phosphatidylserine syntase (n-C12:0) | CDP-1,2-didodecanoylglycerol + L-serine -> CMP + H+ + phosphatidylserine (didodecanoyl, n-C12:0) | cytoplasm | 2.7.8.8 | HMPREF1437_RS03110 or WP_001122212.1 | -
Phosphatidylserine decarboxylase (n-C12:0) | H+ + phosphatidylserine (didodecanoyl, n-C12:0) -> CO2 + phosphatidylethanolamine (didodecanoyl, n-C12:0) | cytoplasm | 4.1.1.65 | WP_001980931.1 | -
diacylglycerol kinase (n-C14:0) | 1,2-Diacyl-sn-glycerol (ditetradecanoyl, n-C14:0) + ATP -> ADP + H+ + 1,2-ditetradecanoyl-sn-glycerol 3-phosphate | cytoplasm | 2.7.1.107 | HMPREF1437_RS09070 or WP_001981839.1 | -
diacylglycerol kinase (n-C14:1) | 1,2-Diacyl-sn-glycerol (ditetradec-7-enoyl, n-C14:1) + ATP -> ADP + H+ + 1,2-ditetradec-7-enoyl-sn-glycerol 3-phosphate | cytoplasm | 2.7.1.107 | HMPREF1437_RS09070 or WP_001981839.1 | -
CDP-diacylglycerol synthetase (n-C14:1) | CTP + H+ + 1,2-ditetradec-7-enoyl-sn-glycerol 3-phosphate -> CDP-1,2-ditetradec-7-enoylglycerol + Diphosphate | cytoplasm | 2.7.7.41 | WP_001981643.1 or HMPREF1437_RS08080 | -
CDP-Diacylglycerol pyrophostatase (n-C14:1) | CDP-1,2-ditetradec-7-enoylglycerol + H2O -> CMP + 2 H+ + 1,2-ditetradec-7-enoyl-sn-glycerol 3-phosphate | cytoplasm | 3.6.1.26 | HMPREF1437_RS07445 | -
Phosphatidylglycerol synthase (n-C14:1) | CDP-1,2-ditetradec-7-enoylglycerol + Glycerol 3-phosphate -> CMP + H+ + Phosphatidylglycerophosphate (ditetradec-7-enoyl, n-C14:1) | cytoplasm | 2.7.8.5 | HMPREF1437_RS0101780 or WP_025450341.1 | -
phosphatidylglycerol phosphate phosphatase (n-C14:1) | H2O + Phosphatidylglycerophosphate (ditetradec-7-enoyl, n-C14:1) -> Phosphatidylglycerol (ditetradec-7-enoyl, n-C14:1) + phosphate | cytoplasm | 3.1.3.27 | WP_001981968.1 or HMPREF1437_RS09670 | -
Phosphatidylserine syntase (n-C14:1) | CDP-1,2-ditetradec-7-enoylglycerol + L-serine -> CMP + H+ + phosphatidylserine (ditetradec-7-enoyl, n-C14:1) | cytoplasm | 2.7.8.8 | HMPREF1437_RS03110 or WP_001122212.1 | -
Phosphatidylserine decarboxylase (n-C14:1) | H+ + phosphatidylserine (ditetradec-7-enoyl, n-C14:1) -> CO2 + phosphatidylethanolamine (ditetradec-7-enoyl, n-C14:1) | cytoplasm | 4.1.1.65 | WP_001980931.1 | -
diacylglycerol kinase (n-C16:0) | 1,2-Diacyl-sn-glycerol (dihexadecanoyl, n-C16:0) + ATP -> ADP + H+ + 1,2-dihexadecanoyl-sn-glycerol 3-phosphate | cytoplasm | 2.7.1.107 | WP_001981839.1 or HMPREF1437_RS09070 | -
diacylglycerol kinase (n-C16:1) | 1,2-Diacyl-sn-glycerol (dihexadec-9-enoyl, n-C16:1) + ATP -> ADP + H+ + 1,2-dihexadec-9-enoyl-sn-glycerol 3-phosphate | cytoplasm | 2.7.1.107 | WP_001981839.1 or HMPREF1437_RS09070 | -
CDP-diacylglycerol synthetase (n-C16:1) | CTP + H+ + 1,2-dihexadec-9-enoyl-sn-glycerol 3-phosphate -> CDP-1,2-dihexadec-9-enoylglycerol + Diphosphate | cytoplasm | 2.7.7.41 | WP_001981643.1 or HMPREF1437_RS08080 | -
CDP-Diacylglycerol pyrophostatase (n-C16:1) | CDP-1,2-dihexadec-9-enoylglycerol + H2O -> CMP + 2 H+ + 1,2-dihexadec-9-enoyl-sn-glycerol 3-phosphate | cytoplasm | 3.6.1.26 | HMPREF1437_RS07445 | -
Phosphatidylglycerol synthase (n-C16:1) | CDP-1,2-dihexadec-9-enoylglycerol + Glycerol 3-phosphate -> CMP + H+ + Phosphatidylglycerophosphate (dihexadec-9-enoyl, n-C16:1) | cytoplasm | 2.7.8.5 | WP_025450341.1 or HMPREF1437_RS0101780 | -
phosphatidylglycerol phosphate phosphatase (n-C16:1) | H2O + Phosphatidylglycerophosphate (dihexadec-9-enoyl, n-C16:1) -> Phosphatidylglycerol (dihexadec-9-enoyl, n-C16:1) + phosphate | cytoplasm | 3.1.3.27 | HMPREF1437_RS09670 or WP_001981968.1 | -
Phosphatidylserine syntase (n-C16:1) | CDP-1,2-dihexadec-9-enoylglycerol + L-serine -> CMP + H+ + phosphatidylserine (dihexadec-9-enoyl, n-C16:1) | cytoplasm | 2.7.8.8 | HMPREF1437_RS03110 or WP_001122212.1 | -
Phosphatidylserine decarboxylase (n-C16:1) | H+ + phosphatidylserine (dihexadec-9-enoyl, n-C16:1) -> CO2 + phosphatidylethanolamine (dihexadec-9enoyl, n-C16:1) | cytoplasm | 4.1.1.65 | WP_001980931.1 | -
diacylglycerol kinase (n-C18:0) | 1,2-Diacyl-sn-glycerol (dioctadecanoyl, n-C18:0) + ATP -> ADP + H+ + 1,2-dioctadecanoyl-sn-glycerol 3-phosphate | cytoplasm | 2.7.1.107 | WP_001981839.1 or HMPREF1437_RS09070 | -
diacylglycerol kinase (n-C18:1) | 1,2-Diacyl-sn-glycerol (dioctadec-11-enoyl, n-C18:1) + ATP -> ADP + H+ + 1,2-dioctadec-11-enoyl-sn-glycerol 3-phosphate | cytoplasm | 2.7.1.107 | HMPREF1437_RS09070 or WP_001981839.1 | -
CDP-diacylglycerol synthetase (n-C18:1) | CTP + H+ + 1,2-dioctadec-11-enoyl-sn-glycerol 3-phosphate -> CDP-1,2-dioctadec-11-enoylglycerol + Diphosphate | cytoplasm | 2.7.7.41 | HMPREF1437_RS08080 or WP_001981643.1 | -
CDP-Diacylglycerol pyrophostatase (n-C18:1) | CDP-1,2-dioctadec-11-enoylglycerol + H2O -> CMP + 2 H+ + 1,2-dioctadec-11-enoyl-sn-glycerol 3-phosphate | cytoplasm | 3.6.1.26 | HMPREF1437_RS07445 | -
Phosphatidylglycerol synthase (n-C18:1) | CDP-1,2-dioctadec-11-enoylglycerol + Glycerol 3-phosphate -> CMP + H+ + Phosphatidylglycerophosphate (dioctadec-11-enoyl, n-C18:1) | cytoplasm | 2.7.8.5 | WP_025450341.1 or HMPREF1437_RS0101780 | -
phosphatidylglycerol phosphate phosphatase (n-C18:1) | H2O + Phosphatidylglycerophosphate (dioctadec-11-enoyl, n-C18:1) -> Phosphatidylglycerol (dioctadec-11-enoyl, n-C18:1) + phosphate | cytoplasm | 3.1.3.27 | WP_001981968.1 or HMPREF1437_RS09670 | -
Phosphatidylserine syntase (n-C18:1) | CDP-1,2-dioctadec-11-enoylglycerol + L-serine -> CMP + H+ + phosphatidylserine (dioctadec-11-enoyl, n-C18:1) | cytoplasm | 2.7.8.8 | HMPREF1437_RS03110 or WP_001122212.1 | -
Phosphatidylserine decarboxylase (n-C18:1) | H+ + phosphatidylserine (dioctadec-11-enoyl, n-C18:1) -> CO2 + phosphatidylethanolamine (dioctadec-11-enoyl, n-C18:1) | cytoplasm | 4.1.1.65 | WP_001980931.1 | -
Ethanolamine-Phosphate Cytidylyltransferase | (2-Aminoethyl)phosphonate + CTP + H+ -> CMP-2-aminoethylphosphonate + Diphosphate | cytoplasm | 2.7.7.14 | HMPREF1437_RS08555 | -
glycerol-3-phosphate acyltransferase (C12:0) | Dodecanoyl-ACP (n-C12:0ACP) + Glycerol 3-phosphate -> 1-acyl-sn-glycerol 3-phosphate(2-) + acyl carrier protein | cytoplasm | 2.3.1.15 | WP_025450365.1 or (HMPREF1437_RS08005 and HMPREF1437_RS04095) | -
1-tetradecanoyl-sn-glycerol 3-phosphate O-acyltransferase (n-C12:0) | 1-acyl-sn-glycerol 3-phosphate(2-) + Dodecanoyl-ACP (n-C12:0ACP) -> acyl carrier protein + 1,2-didodecanoyl-sn-glycerol 3-phosphate | cytoplasm | 2.3.1.51 | HMPREF1437_RS03770 | -
glycerol-3-phosphate acyltransferase (C14:0) | Glycerol 3-phosphate + Myristoyl-ACP (n-C14:0ACP) -> 1-tetradecanoyl-sn-glycerol 3-phosphate + acyl carrier protein | cytoplasm | 2.3.1.15 | WP_025450365.1 or (HMPREF1437_RS04095 and HMPREF1437_RS08005) | -
1-tetradecanoyl-sn-glycerol 3-phosphate O-acyltransferase (n-C14:0) | 1-tetradecanoyl-sn-glycerol 3-phosphate + Myristoyl-ACP (n-C14:0ACP) -> acyl carrier protein + 1,2-ditetradecanoyl-sn-glycerol 3-phosphate | cytoplasm | 2.3.1.51 | HMPREF1437_RS03770 | -
glycerol-3-phosphate acyltransferase (C14:1) | Glycerol 3-phosphate + cis-tetradec-7-enoyl-[acyl-carrier protein] (n-C14:1) -> 1-tetradec-7-enoyl-sn-glycerol 3-phosphate + acyl carrier protein | cytoplasm | 2.3.1.15 | WP_025450365.1 or (HMPREF1437_RS04095 and HMPREF1437_RS08005) | -
1-tetradec-7-enoyl-sn-glycerol 3-phosphate O-acyltransferase (n-C14:1) | 1-tetradec-7-enoyl-sn-glycerol 3-phosphate + cis-tetradec-7-enoyl-[acyl-carrier protein] (n-C14:1) -> acyl carrier protein + 1,2-ditetradec-7-enoyl-sn-glycerol 3-phosphate | cytoplasm | 2.3.1.51 | HMPREF1437_RS03770 | -
glycerol-3-phosphate acyltransferase (C16:0) | Glycerol 3-phosphate + Palmitoyl-ACP (n-C16:0ACP) -> 1-hexadecanoyl-sn-glycerol 3-phosphate + acyl carrier protein | cytoplasm | 2.3.1.15 | WP_025450365.1 or (HMPREF1437_RS08005 and HMPREF1437_RS04095) | -
1-hexadecanoyl-sn-glycerol 3-phosphate O-acyltransferase (n-C16:0) | 1-hexadecanoyl-sn-glycerol 3-phosphate + Palmitoyl-ACP (n-C16:0ACP) -> acyl carrier protein + 1,2-dihexadecanoyl-sn-glycerol 3-phosphate | cytoplasm | 2.3.1.51 | HMPREF1437_RS03770 | -
glycerol-3-phosphate acyltransferase (C16:1) | Glycerol 3-phosphate + cis-hexadec-9-enoyl-[acyl-carrier protein] (n-C16:1) -> 1-hexadec-9-enoyl-sn-glycerol 3-phosphate + acyl carrier protein | cytoplasm | 2.3.1.15 | WP_025450365.1 or (HMPREF1437_RS04095 and HMPREF1437_RS08005) | -
1-hexadec-7-enoyl-sn-glycerol 3-phosphate O-acyltransferase (n-C16:1) | 1-hexadec-9-enoyl-sn-glycerol 3-phosphate + cis-hexadec-9-enoyl-[acyl-carrier protein] (n-C16:1) -> acyl carrier protein + 1,2-dihexadec-9-enoyl-sn-glycerol 3-phosphate | cytoplasm | 2.3.1.51 | HMPREF1437_RS03770 | -
glycerol-3-phosphate acyltransferase (C18:0) | Glycerol 3-phosphate + Octadecanoyl-ACP (n-C18:0ACP) -> 1-octadecanoyl-sn-glycerol 3-phosphate + acyl carrier protein | cytoplasm | 2.3.1.15 | WP_025450365.1 or (HMPREF1437_RS04095 and HMPREF1437_RS08005) | -
1-octadecanoyl-sn-glycerol 3-phosphate O-acyltransferase (n-C18:0) | 1-octadecanoyl-sn-glycerol 3-phosphate + Octadecanoyl-ACP (n-C18:0ACP) -> acyl carrier protein + 1,2-dioctadecanoyl-sn-glycerol 3-phosphate | cytoplasm | 2.3.1.51 | HMPREF1437_RS03770 | -
glycerol-3-phosphate acyltransferase (C18:1) | Glycerol 3-phosphate + cis-octadec-11-enoyl-[acyl-carrier protein] (n-C18:1) -> 1-octadec-11-enoyl-sn-glycerol 3-phosphate + acyl carrier protein | cytoplasm | 2.3.1.15 | WP_025450365.1 or (HMPREF1437_RS08005 and HMPREF1437_RS04095) | -
1-octadec-7-enoyl-sn-glycerol 3-phosphate O-acyltransferase (n-C18:1) | 1-octadec-11-enoyl-sn-glycerol 3-phosphate + cis-octadec-11-enoyl-[acyl-carrier protein] (n-C18:1) -> acyl carrier protein + 1,2-dioctadec-11-enoyl-sn-glycerol 3-phosphate | cytoplasm | 2.3.1.51 | HMPREF1437_RS03770 | -
Glycerol-3-Phosphate Dehydrogenase (NAD) | Glycerol 3-phosphate + NAD+ <-> Dihydroxyacetone phosphate + H+ + NADH | cytoplasm | 1.1.1.94 | HMPREF1437_RS05715 or HMPREF1437_RS05715 | -
glycerol-3-phosphate dehydrogenase (NADP) | Glycerol 3-phosphate + NADP+ -> Dihydroxyacetone phosphate + H+ + NADPH | cytoplasm | 1.1.1.94 | HMPREF1437_RS05715 or HMPREF1437_RS05715 | -
Phosphatidylcholine:Sterol O-Acyltransferase | cholesterol + Phosphatidylcholine -> lysophosphatidylcholine + cholesterol ester | cytoplasm | 2.3.1.43 | HMPREF1437_RS04790 | -
Lysolecithin 2,3-acylmutase | 2-Acyl-Sn-Glycero-3-Phosphocholine <-> lysophosphatidylcholine | cytoplasm | - | HMPREF1437_RS06665 or WP_001981406.1 or HMPREF1437_RS08850 | -
anteisoheptadecanoyl-Diacylglycerol kinase | 1,2-Dianteisoheptadecanoyl-sn-glycerol + ATP -> ADP + H+ + 1,2-dianteisoheptadecanoyl-sn-glycerol 3-phosphate (14-methyl-hexadecanoyl, anteiso-C17) | cytoplasm | 2.7.1.107 | WP_001981839.1 or HMPREF1437_RS09070 | -
anteisopentadecanoyl-Diacylglycerol kinase | 1,2-Dianteisopentadecanoyl-sn-glycerol + ATP -> ADP + H+ + 1,2-dianteisopentadecanoyl-sn-glycerol 3-phosphate (12-methyl-tetradecanoyl, anteiso-C15) | cytoplasm | 2.7.1.107 | WP_001981839.1 or HMPREF1437_RS09070 | -
isoheptadecanoyl-Diacylglycerol kinase | 1,2-Diisoheptadecanoyl-sn-glycerol + ATP -> ADP + H+ + 1,2-diisoheptadecanoyl-sn-glycerol 3-phosphate (15-methyl-hexadecanoyl, iso-C17) | cytoplasm | 2.7.1.107 | WP_001981839.1 or HMPREF1437_RS09070 | -
isohexadecanoyl-Diacylglycerol kinase | 1,2-Diisohexadecanoyl-sn-glycerol + ATP -> ADP + H+ + 1,2-diisohexadecanoyl-sn-glycerol 3-phosphate (14-methyl-pentadecanoyl, iso-C16) | cytoplasm | 2.7.1.107 | HMPREF1437_RS09070 or WP_001981839.1 | -
isopentadecanoyl-Diacylglycerol kinase | 1,2-Diisopentadecanoyl-sn-glycerol + ATP -> ADP + H+ + 1,2-diisopentadecanoyl-sn-glycerol 3-phosphate (13-methyl-tetradecanoyl, iso-C15) | cytoplasm | 2.7.1.107 | WP_001981839.1 or HMPREF1437_RS09070 | -
isotetradecanoyl-Diacylglycerol kinase | 1,2-Diisotetradecanoyl-sn-glycerol + ATP -> ADP + H+ + 1,2-diisotetradecanoyl-sn-glycerol 3-phosphate (12-methyl-tridecanoyl, iso-C14) | cytoplasm | 2.7.1.107 | WP_001981839.1 or HMPREF1437_RS09070 | -
CTP:N-methylethanolamine-phosphate cytidylyltransferase | N-methylethanolaminium phosphate(1-) + CTP + H+ <-> CDP-N-methylethanolamine + Diphosphate | cytoplasm | - | HMPREF1437_RS02845 | -
Phosphoethanolamine Cytidyltransferase | CTP + O-phosphonatoethanaminium(1-) + H+ -> CDP-ethanolamine(1-) + Diphosphate | cytoplasm | 2.7.7.14 | HMPREF1437_RS08555 | -
Alkyl Acylglycerol Phosphoethanolamine Transferase | 1-alkyl 2-acylglycerol + CDP-ethanolamine(1-) + H+ -> 1-alkyl 2-acylglycerol 3-phosphoethanolamine + CMP + H2O | cytoplasm | - | WP_001980848.1 or HMPREF1437_RS03570 | -

Genes: HMPREF1437_RS06735, WP_001199005.1, HMPREF1437_RS03770, WP_001980848.1, HMPREF1437_RS03570, WP_001981638.1, HMPREF1437_RS07445, WP_025450362.1, HMPREF1437_RS10360, HMPREF1437_RS03940, WP_025450515.1, HMPREF1437_RS07950, HMPREF1437_RS09070, WP_001981839.1, HMPREF1437_RS08080, WP_001981643.1, HMPREF1437_RS08555, WP_025450365.1, HMPREF1437_RS08005, HMPREF1437_RS04095, HMPREF1437_RS05715, HMPREF1437_RS04790, HMPREF1437_RS06665, WP_001981406.1, HMPREF1437_RS08850, HMPREF1437_RS02845, HMPREF1437_RS09670, WP_001981968.1, HMPREF1437_RS0101780, WP_025450341.1, WP_001980931.1, HMPREF1437_RS03110, WP_001122212.1

Subsystem: Glycerophospholipid metabolism